De Novo Triacylglycerol Biosynthesis TG(14:0/22:5(7Z,10Z,13Z,16Z,19Z)/20:4(5Z,8Z,11Z,14Z)) (PW169347)

Organism: Rattus norvegicus
Category: Metabolic
Propagated by homology from PW017761

Reactions among these elements:
1. Dihydroxyacetone phosphate + NADH => Glycerol 3-phosphate + NAD; catalyst: Glycerol-3-phosphate dehydrogenase [NAD(+)], cytoplasmic
2. Tetradecanoyl-CoA  + Glycerol 3-phosphate => Coenzyme A + LysoPA(14:0/0:0); catalyst: Glycerol-3-phosphate acyltransferase (Gpat2), glycerol-3-phosphate acyltransferase
3. LysoPA(14:0/0:0) + Clupanodonoyl-CoA => Coenzyme A + PA(14:0/22:5(7Z,10Z,13Z,16Z,19Z)); catalyst: 1-Acyl-sn-glycerol-3-phosphate acyltransferase
4. PA(14:0/22:5(7Z,10Z,13Z,16Z,19Z)) + Water => DG(14:0/22:5(7Z,10Z,13Z,16Z,19Z)/0:0) + Phosphate; catalyst: Phosphatidate phosphatase
5. DG(14:0/22:5(7Z,10Z,13Z,16Z,19Z)/0:0) + Arachidonyl-CoA => TG(14:0/22:5(7Z,10Z,13Z,16Z,19Z)/20:4(5Z,8Z,11Z,14Z)) + Coenzyme A; catalyst: Diacylglycerol O-acyltransferase

Proteins:
Glycerol-3-phosphate dehydrogenase [NAD(+)], cytoplasmic (Gpd1, Q5I0F4)

Metabolites:
Arachidonyl-CoA; Clupanodonoyl-CoA; Coenzyme A; DG(14:0/22:5(7Z,10Z,13Z,16Z,19Z)/0:0); Dihydroxyacetone phosphate; Glycerol 3-phosphate; Hydrogen Ion; LysoPA(14:0/0:0); NAD; NADH; PA(14:0/22:5(7Z,10Z,13Z,16Z,19Z)); Phosphate; Tetradecanoyl-CoA ; TG(14:0/22:5(7Z,10Z,13Z,16Z,19Z)/20:4(5Z,8Z,11Z,14Z)); Water

Summary:
A triglyceride (TG, triacylglycerol, TAG, or triacylglyceride) is an ester derived from glycerol and three fatty acids. Triglycerides are the main constituents of body fat in humans and other animals, as well as vegetable fat. They are also present in the blood to enable the bidirectional transference of adipose fat and blood glucose from the liver, and are a major component of human skin oils. (Wikipedia) De novo biosynthesis of triglycerides is also known as the phosphatidic acid pathway, and it is mainly associated with the liver and adipose tissue. All membrane-localized enzymes are coloured dark green in the image. First, dihydroxyacetone phosphate (or glycerone phosphate) from glycolysis is used by the cytosolic enzyme glycerol-3-phosphate dehydrogenase [NAD(+)] to synthesize sn-glycerol 3-phosphate. Second, the mitochondrial outer membrane enzyme glycerol-3-phosphate acyltransferase esterifies an acyl-group to the sn-1 position of sn-glycerol 3-phosphate to form 1-acyl-sn-glycerol 3-phosphate (lysophosphatidic acid or LPA). The next three steps are localized to the endoplasmic reticulum membrane. The enzyme 1-acyl-sn-glycerol-3-phosphate acyltransferase converts LPA into phosphatidic acid (1,2-diacyl-sn-glycerol 3-phosphate) by esterifying an acyl-group to the sn-2 position of the glycerol backbone. Next, magnesium-dependent phosphatidate phosphatase catalyzes the conversion of phosphatidic acid into diacylglycerol. Last, the enzyme diacylglycerol O-acyltransferase synthesizes triacylglycerol from diacylglycerol and a fatty acyl-CoA.